One subsystem of SRR9221899.asm1 (Gibbons-Lab/2021_microbiome_course_data), a genome-scale metabolic model of an organism or community that the file does not name: 6 reactions and 2 genes.
The model file names no subsystems; reactions are grouped by the subsystem or pathway that their identifiers have in BiGG, VMH, KEGG or MetaCyc, so a group may be only a fragment of its pathway.

1. CHOLINE-SULFATASE-RXN, EC 3.1.6.6
   Choline sulfate + H2O -> Choline + H+ + Sulfate  (cytosol)
   Genes: k79_54_8

2. Creatinase
   Creatine cytosol + H2O -> Sarcosine + Urea  (cytosol)
   Genes: k79_54_37

3. Carnitine 3 dehydrogenase
   L-Carnitine + NAD+ -> 3 dehydrocarnitine + H+ + NADH  (cytosol)

4. 3 oxoacid CoA transferase  Succinyl CoA dehydrocarnitine
   3 dehydrocarnitine + Succinyl-CoA -> 3 dehydrocarnitine coenzyme A + Succinate  (cytosol)

5. Glycine betaine CoA C acetyltransferase
   CoA + 3 dehydrocarnitine coenzyme A <-> Acetyl-CoA + Glycine betaine coenzyme A  (cytosol)

6. Glycine betaine CoA thioesterase
   Glycine betaine coenzyme A + H2O -> CoA + Glycine betaine + H+  (cytosol)

Genes: k79_54_8, k79_54_37

Subsystem: Alternate Carbon and Nitrogen source, Amines and Polyamines Metabolism